Pathway: Fructose and mannose metabolism - Shigella flexneri 301 (serotype 2a)
KEGG pathway sfl00051
Organism: Shigella flexneri 301 (serotype 2a) (Prokaryotes > Bacteria > Enterobacteria > Shigella)
Projected from a reference pathway through KEGG orthologs, so not all of it need apply to this organism.
Class: Metabolism > Carbohydrate metabolism

[GDP-Man biosynthesis, Fru-6P => GDP-Man (module M01000, complete in this genome)]
(1) D-Fructose 6-phosphate <=> D-Mannose 6-phosphate. D-Mannose 6-phosphate <=> D-Fructose 6-phosphate (R00772, EC 5.3.1.8). Catalysed by mannose-6-phosphate isomerase: manA (SF1636).
(2) D-Mannose 6-phosphate <=> D-Mannose 1-phosphate (R01818, EC 5.4.2.8). Catalysed by phosphomannomutase: cpsG (SF2111).
(3) D-Mannose 1-phosphate => GDP-mannose. GTP + D-Mannose 1-phosphate <=> Diphosphate + GDP-mannose (R00885, EC 2.7.7.13). Catalysed by mannose-1-phosphate guanylyltransferase: cpsB (SF2112).

[GDP-L-Fuc biosynthesis, GDP-Man => GDP-L-Fuc (module M01016, complete in this genome)]
(1) GDP-mannose => GDP-4-dehydro-6-deoxy-D-mannose. GDP-mannose <=> GDP-4-dehydro-6-deoxy-D-mannose + H2O (R00888, EC 4.2.1.47). Catalysed by GDPmannose 4,6-dehydratase: gmd (SF2116).
(2) GDP-4-dehydro-6-deoxy-D-mannose => GDP-L-fucose. GDP-L-fucose + NADP+ <=> GDP-4-dehydro-6-deoxy-D-mannose + NADPH + H+ (R05692, EC 1.1.1.271). Catalysed by GDP-L-fucose synthase: wcaG (SF2115).

[Further reactions]
D-Fructose => D-Fructose 6-phosphate. ATP + D-Fructose <=> ADP + D-Fructose 6-phosphate (R00760, EC 2.7.1.4). Catalysed by fructokinase: yajF (SF0330).
D-Fructose 6-phosphate => D-Fructose 1,6-bisphosphate. ATP + D-Fructose 6-phosphate <=> ADP + D-Fructose 1,6-bisphosphate (R00756, EC 2.7.1.11). Catalysed by 6-phosphofructokinase 1: pfkA (SF3994); 6-phosphofructokinase 2: pfkB (SF1507).
D-Fructose 1,6-bisphosphate => D-Fructose 6-phosphate. D-Fructose 1,6-bisphosphate + H2O <=> D-Fructose 6-phosphate + Orthophosphate (R00762, EC 3.1.3.11). Catalysed by fructose-1,6-bisphosphatase II: glpX (SF4003); fructose-1,6-bisphosphatase I: fbp (SF4258).
D-Fructose 1,6-bisphosphate <=> D-Glyceraldehyde 3-phosphate. D-Fructose 1,6-bisphosphate <=> Glycerone phosphate + D-Glyceraldehyde 3-phosphate (R01068, EC 4.1.2.13). Catalysed by fructose-bisphosphate aldolase, class II: fba (SF2910); fructose-bisphosphate aldolase, class I: SF2159.
D-Glyceraldehyde 3-phosphate <=> Glycerone phosphate (R01015, EC 5.3.1.1). Catalysed by triosephosphate isomerase (TIM): tpiA (SF3997).
D-Fructose 1-phosphate <=> Glycerone phosphate + D-Glyceraldehyde (R02568, EC 4.1.2.13). Catalysed by fructose-bisphosphate aldolase, class II: fba; fructose-bisphosphate aldolase, class I: SF2159.
D-Fructose 1-phosphate => D-Fructose 1,6-bisphosphate. ATP + D-Fructose 1-phosphate <=> ADP + D-Fructose 1,6-bisphosphate (R13203, EC 2.7.1.56). Catalysed by 1-phosphofructokinase: fruK (SF2253).
D-Fructose => D-Fructose 1-phosphate. Protein N(pi)-phospho-L-histidine + D-Fructose <=> Protein histidine + D-Fructose 1-phosphate (R03232, EC 2.7.1.202). Catalysed by fructose PTS system EIIBC or EIIC component: fruA (SF2252).
D-Mannose => D-Mannose 6-phosphate. Protein N(pi)-phospho-L-histidine + D-Mannose <=> Protein histidine + D-Mannose 6-phosphate (R02630, EC 2.7.1.191). Catalysed by mannose PTS system EIIAB component: manX (SF1411); mannose PTS system EIIC component: manY (SF1410); mannose PTS system EIID component: manZ (SF1409).
L-Rhamnose <=> L-Rhamnulose (R02437, EC 5.3.1.14). Catalysed by L-rhamnose isomerase: rhaA (SF3980).
L-Rhamnulose => L-Rhamnulose 1-phosphate. ATP + L-Rhamnulose <=> ADP + L-Rhamnulose 1-phosphate (R03014, EC 2.7.1.5). Catalysed by rhamnulokinase: rhaB (SF3981).
D-Sorbitol => Sorbitol 6-phosphate. Protein N(pi)-phospho-L-histidine + D-Sorbitol <=> Protein histidine + Sorbitol 6-phosphate (R05820, EC 2.7.1.198). Catalysed by glucitol/sorbitol PTS system EIIA component: srlB (SF2727); glucitol/sorbitol PTS system EIIB component: srlE (SF2726).
Sorbitol 6-phosphate <=> Sorbose 1-phosphate. Sorbitol 6-phosphate + NADP+ <=> Sorbose 1-phosphate + NADPH + H+ (R03234, EC 1.1.1.-). Catalysed by L-sorbose 1-phosphate reductase: SF2921, sorE (SF4088).
Sorbitol 6-phosphate <=> D-Fructose 6-phosphate. Sorbitol 6-phosphate + NAD+ <=> D-Fructose 6-phosphate + NADH + H+ (R07133, EC 1.1.1.140). Catalysed by sorbitol-6-phosphate 2-dehydrogenase: srlD (SF2728), sorD (SF4093).
L-Fucose <=> L-Fuculose (R03163, EC 5.3.1.25, 5.3.1.3). Catalysed by L-fucose/D-arabinose isomerase: fucI (SF2816).
L-Fuculose 1-phosphate => (S)-Lactaldehyde + Glycerone phosphate. L-Fuculose 1-phosphate <=> Glycerone phosphate + (S)-Lactaldehyde (R02262, EC 4.1.2.17). Catalysed by L-fuculose-phosphate aldolase: fucA (SF2814).
L-Sorbose => Sorbose 1-phosphate. Protein N(pi)-phospho-L-histidine + L-Sorbose <=> Protein histidine + Sorbose 1-phosphate (R04076, EC 2.7.1.206). Catalysed by sorbose PTS system EIIA component: sorF (SF4092); sorbose PTS system EIIB component: sorB (SF4091); sorbose PTS system EIIC component: sorA (SF4090); sorbose PTS system EIID component: sorM (SF4089).
D-Mannitol 1-phosphate <=> D-Fructose 6-phosphate. D-Mannitol 1-phosphate + NAD+ <=> D-Fructose 6-phosphate + NADH + H+ (R00758, EC 1.1.1.17). Catalysed by mannitol-1-phosphate 5-dehydrogenase: mtlD (SF3634).
D-Mannitol 1-phosphate <=> Mannitol. D-Mannitol 1-phosphate + H2O <=> Mannitol + Orthophosphate (R02167, EC 3.1.3.22). Catalysed by mannitol-1-/sugar-/sorbitol-6-phosphatase: yfbT (SF2369); mannitol-1-/sugar-/sorbitol-6-/2-deoxyglucose-6-phosphatase: yniC (SF1503).
Mannitol => D-Mannitol 1-phosphate. Protein N(pi)-phospho-L-histidine + Mannitol <=> Protein histidine + D-Mannitol 1-phosphate (R02704, EC 2.7.1.197). Catalysed by mannitol PTS system EIICBA or EIICB component: mtlA (SF3633).

[Modules complete in this genome]
GDP-L-Fuc biosynthesis, GDP-Man => GDP-L-Fuc (M01016)
GDP-Man biosynthesis, Fru-6P => GDP-Man (M01000)
